Pathway: Porphyrin metabolism - Histophilus somni 129PT
KEGG pathway hso00860
Organism: Histophilus somni 129PT (Prokaryotes > Bacteria > other Gammaproteobacteria > Histophilus)
The steps and any description are KEGG's general ones. This genome's genes are matched to them by orthology.
Class: Metabolism > Metabolism of cofactors and vitamins

[Heme biosynthesis, plants and bacteria, glutamate => heme (module M00121, complete in this genome)]
1. L-Glutamate => L-Glutamyl-tRNA(Glu). tRNA(Glu) + L-Glutamate + ATP <=> L-Glutamyl-tRNA(Glu) + Diphosphate + AMP (R05578, EC 6.1.1.17). Catalysed by glutamyl-tRNA synthetase: gltX (HS_0456).
2. L-Glutamyl-tRNA(Glu) => (S)-4-Amino-5-oxopentanoate. L-Glutamyl-tRNA(Glu) + NADPH + H+ <=> (S)-4-Amino-5-oxopentanoate + tRNA(Glu) + NADP+ (R04109, EC 1.2.1.70). Catalysed by glutamyl-tRNA reductase: hemA (HS_0810).
3. (S)-4-Amino-5-oxopentanoate => 5-Aminolevulinate. 5-Aminolevulinate <=> (S)-4-Amino-5-oxopentanoate (R02272, EC 5.4.3.8). Catalysed by glutamate-1-semialdehyde 2,1-aminomutase: hemL (HS_1229).
4. 5-Aminolevulinate => Porphobilinogen. 2 5-Aminolevulinate <=> Porphobilinogen + 2 H2O (R00036, EC 4.2.1.24). Catalysed by porphobilinogen synthase: hemB (HS_0548).
5. Porphobilinogen => Hydroxymethylbilane. 4 Porphobilinogen + H2O <=> Hydroxymethylbilane + 4 Ammonia (R00084, EC 2.5.1.61). Catalysed by hydroxymethylbilane synthase: hemC (HS_0044).
6. Hydroxymethylbilane => Uroporphyrinogen III. Hydroxymethylbilane <=> Uroporphyrinogen III + H2O (R03165, EC 4.2.1.75). Catalysed by uroporphyrinogen-III synthase: hemD (HS_0045).
7. Uroporphyrinogen III => Coproporphyrinogen III. Uroporphyrinogen III <=> Coproporphyrinogen III + 4 CO2 (R03197, EC 4.1.1.37). Catalysed by uroporphyrinogen decarboxylase: hemE (HS_1540).
8. Coproporphyrinogen III => Protoporphyrinogen IX. Coproporphyrinogen III + 2 S-Adenosyl-L-methionine <=> Protoporphyrinogen IX + 2 CO2 + 2 L-Methionine + 2 5'-Deoxyadenosine (R06895, EC 1.3.98.3). Catalysed by oxygen-independent coproporphyrinogen III oxidase: hemN (HS_0472), HS_0124.
9. Protoporphyrinogen IX => Protoporphyrin. Protoporphyrinogen IX + 3 Quinone <=> Protoporphyrin + 3 Hydroquinone (R09489, EC 1.3.5.3). Catalysed by menaquinone-dependent protoporphyrinogen oxidase: hemG (HS_1569).
10. Protoporphyrin => Heme. Protoporphyrin + Fe2+ <=> Heme + 2 H+ (R00310, EC 4.98.1.1). Catalysed by protoporphyrin/coproporphyrin ferrochelatase: hemH (HS_1047).

[Further reactions]
Uroporphyrinogen III => Precorrin 2. 2 S-Adenosyl-L-methionine + Uroporphyrinogen III <=> 2 S-Adenosyl-L-homocysteine + Precorrin 2 (R03194, EC 2.1.1.107). Catalysed by uroporphyrin-III C-methyltransferase: hemX (HS_0046).
Coproporphyrin III => Fe-coproporphyrin III. Fe-coproporphyrin III + 2 H+ <=> Coproporphyrin III + Fe2+ (R11329, EC 4.99.1.9). Catalysed by protoporphyrin/coproporphyrin ferrochelatase: hemH.
Uroporphyrinogen I => Coproporphyrinogen I. Uroporphyrinogen I <=> Coproporphyrinogen I + 4 CO2 (R04972, EC 4.1.1.37). Catalysed by uroporphyrinogen decarboxylase: hemE.
Bilirubin beta-diglucuronide => D-Urobilinogen. Bilirubin beta-diglucuronide + 2 H2O + 3 Reduced acceptor <=> D-Urobilinogen + 2 D-Glucuronate + 3 Acceptor (R04979, EC 3.2.1.31). Catalysed by beta-glucuronidase: uidA (HS_1330).

[Other genes on the map]
ftnA (HS_0920): ferritin like protein 1 [K02217; EC 1.16.3.2]
ftnB (HS_0921): ferritin like protein 2 [K02217; EC 1.16.3.2]

[Modules complete in this genome]
Heme biosynthesis, plants and bacteria, glutamate => heme (M00121)
